Biotin metabolism in Salmonella paratyphi B (strain ATCC BAA-1250 / SPB7)
Subsystem of Path2Models BMID000000142156, a genome-scale metabolic model of Salmonella paratyphi B (strain ATCC BAA-1250 / SPB7). It holds 19 reactions and 18 genes.
The model assigns no subsystems; reactions are grouped by the KEGG pathway of their KEGG reaction, so a group may be only a fragment of its pathway. Arrows are two-way because the pipeline did not curate directions.

reaction | equation | compartment | EC | gene rule | PMID
Biotinyl-5'-AMP:apo-[carboxylase] ligase (AMP-forming) | H(+) + AMP + Holo-[carboxylase] <-> biotinyl-5'-AMP + Apo-[carboxylase] | intracellular | 6.3.4.10, 6.3.4.11, 6.3.4.15, 6.3.4.9 | SPAB_05125 | -
biotin:CoA ligase (AMP-forming) | H(+) + ATP + biotin <-> diphosphate(3-) + biotinyl-5'-AMP | intracellular | 6.2.1.11, 6.3.4.10, 6.3.4.11, 6.3.4.15, 6.3.4.9 | SPAB_05125 | -
6-Carboxyhyxanoate:CoA ligase (AMP-forming) | diphosphate(3-) + AMP + pimeloyl-CoA(5-) <-> CoA + pimelate(2-) + ATP | intracellular | 6.2.1.14 | MetaCyc_GH9O_2721_MONOMER | -
7,8-Diaminononanoate:carbon-dioxide cyclo-ligase | 3 H(+) + dethiobiotin(1-) + ADP + phosphate <-> 7,8-diaminononanoate cation + CO(2) + ATP | intracellular | 6.3.3.3 | SPAB_01822 or SPAB_02722 or MetaCyc_GH9O_1819_MONOMER or MetaCyc_GH9O_2719_MONOMER | -
6-Carboxyhexanoyl-CoA:L-alanine C-carboxyhexanoyltransferase (decarboxylating) | H(+) + L-alanine zwitterion + pimeloyl-CoA(5-) <-> 8-amino-7-oxononanoic acid zwitterion + CoA + CO(2) | intracellular | 2.3.1.47 | SPAB_02724 or MetaCyc_GH9O_2721_MONOMER | -
S-Adenosyl-L-methionine:8-amino-7-oxononanoate aminotransferase | 8-amino-7-oxononanoic acid zwitterion + S-adenosyl-L-methionine <-> 7,8-diaminononanoate cation + S-adenosyl-4-methylthio-2-oxobutanoate | intracellular | 2.6.1.62 | SPAB_02726 or MetaCyc_GH9O_2723_MONOMER | -
RXN-11484.c | 8-amino-7-oxononanoic acid zwitterion + CO(2) + holo-[acyl-carrier protein] <-> Pimelyl-[acyl-carrier protein] + L-alanine zwitterion | intracellular | 2.3.1.47 | SPAB_02724 | -
pimelyl-[acyl-carrier protein] methyl ester hydrolase | Pimelyl-[acyl-carrier protein] + methanol <-> Pimelyl-[acyl-carrier protein] methyl ester + H2O | intracellular | 3.1.1.85 | SPAB_04367 | -
pimelyl-[acyl-carrier protein]-methyl-ester:NADP+ oxidoreductase | H(+) + NADPH + Enoylpimeloyl-[acp] methyl ester <-> Pimelyl-[acyl-carrier protein] methyl ester + NADP(+) | intracellular | 1.3.1.10 | SPAB_01556 | -
3-hydroxyglutaryl-[acp]-methyl-ester:NADP+ oxidoreductase | H(+) + NADPH + 3-Ketoglutaryl-[acp] methyl ester <-> NADP(+) + 3-Hydroxyglutaryl-[acp] methyl ester | intracellular | 1.1.1.100 | SPAB_02328 | -
3-hydroxyglutaryl-[acp]-methyl-ester hydro-lyase | H2O + Enoylglutaryl-[acp] methyl ester <-> 3-Hydroxyglutaryl-[acp] methyl ester | intracellular | 4.2.1.59 | SPAB_00291 | -
glutaryl-[acp]-methyl-ester:NADP+ oxidoreductase | H(+) + NADPH + Enoylglutaryl-[acp] methyl ester <-> NADP(+) + Glutaryl-[acp] methyl ester | intracellular | 1.3.1.10 | SPAB_01556 | -
glutaryl-[acp]-methyl-ester:malonyl-[acyl-carrier protein] C-acyltransferase (decarboxylating) | CO(2) + holo-[acyl-carrier protein] + 3-Ketopimeloyl-[acp] methyl ester <-> carboxyacetyl-[acyl-carrier protein] + Glutaryl-[acp] methyl ester | intracellular | 2.3.1.179, 2.3.1.41 | SPAB_00592 or SPAB_02326 | -
S-adenosyl-L-methionine:malonyl-CoA O-methyltransferase | H(+) + S-adenosyl-L-homocysteine + Malonyl-[acp] methyl ester <-> S-adenosyl-L-methionine + carboxyacetyl-[acyl-carrier protein] | intracellular | 2.1.1.197 | SPAB_02723 | -
dethiobiotin:sulfur sulfurtransferase | 2 H(+) + dethiobiotin(1-) + 2 S-adenosyl-L-methionine + 2 e(-) + a sulfur acceptor <-> biotin + 2 5'-deoxyadenosine + 2 L-methionine zwitterion | intracellular | 2.8.1.6 | SPAB_02725 | -
Biotin sulfoxide reductase | H2O + biotin + NADP(+) <-> H(+) + biotinate sulfoxide + NADPH | intracellular | 1.-.-.- | SPAB_04528 | -
malonyl-[acyl-carrier protein]-methyl-ester:malonyl-[acyl-carrier protein] C-acyltransferase | CO(2) + holo-[acyl-carrier protein] + 3-Ketoglutaryl-[acp] methyl ester <-> carboxyacetyl-[acyl-carrier protein] + Malonyl-[acp] methyl ester | intracellular | 2.3.1.179, 2.3.1.41 | SPAB_00592 or SPAB_02326 | -
3-hydroxypimeloyl-[acp]-methyl-ester:NADP+ oxidoreductase | H(+) + NADPH + 3-Ketopimeloyl-[acp] methyl ester <-> NADP(+) + 3-Hydroxypimeloyl-[acp] methyl ester | intracellular | 1.1.1.100 | SPAB_02328 | -
3-hydroxypimeloyl-[acp]-methyl-ester hydro-lyase | H2O + Enoylpimeloyl-[acp] methyl ester <-> 3-Hydroxypimeloyl-[acp] methyl ester | intracellular | 4.2.1.59 | SPAB_00291 | -